Cardiolipin Biosynthesis CL(18:2(9Z,12Z)/16:0/22:5(4Z,7Z,10Z,13Z,16Z)/22:5(4Z,7Z,10Z,13Z,16Z)) (SMP0079479, PW080495)

Organism: Bos taurus
Category: Metabolic

Description:
Cardiolipin (CL) is an important component of the inner mitochondrial membrane where it constitutes about 20% of the total lipid composition. It is essential for the optimal function of numerous enzymes that are involved in mitochondrial energy metabolism. (Wikipedia) Cardiolipin biosynthesis occurs mainly in the mitochondria, but there also exists an alternative synthesis route for CDP-diacylglycerol that takes place in the endoplasmic reticulum. This second route may supplement this pathway. All membrane-localized enzymes are coloured dark green in the image. First, dihydroxyacetone phosphate (or glycerone phosphate) from glycolysis is used by the cytosolic enzyme glycerol-3-phosphate dehydrogenase [NAD(+)] to synthesize sn-glycerol 3-phosphate. Second, the mitochondrial outer membrane enzyme glycerol-3-phosphate acyltransferase esterifies an acyl-group to the sn-1 position of sn-glycerol 3-phosphate to form 1-acyl-sn-glycerol 3-phosphate (lysophosphatidic acid or LPA). Third, the enzyme 1-acyl-sn-glycerol-3-phosphate acyltransferase converts LPA into phosphatidic acid (PA or 1,2-diacyl-sn-glycerol 3-phosphate) by esterifying an acyl-group to the sn-2 position of the glycerol backbone. PA is then transferred to the inner mitochondrial membrane to continue cardiolipin synthesis. Fourth, magnesium-dependent phosphatidate cytidylyltransferase catalyzes the conversion of PA into CDP-diacylglycerol. Fifth, CDP-diacylglycerol--glycerol-3-phosphate 3-phosphatidyltransferase synthesizes phosphatidylglycerophosphate (PGP). Sixth, phosphatidylglycerophosphatase and protein-tyrosine phosphatase dephosphorylates PGP to form phosphatidylglycerol (PG). Last, cardiolipin synthase catalyzes the synthesis of cardiolipin by transferring a phosphatidyl group from a second CDP-diacylglycerol to PG. It requires a divalent metal cation cofactor.

Proteins:
Glycerol-3-phosphate dehydrogenase [NAD(+)], cytoplasmic (GPD1, Q5EA88); Phosphatidate cytidylyltransferase 2 (CDS2, A0JNC1); Dihydroxyacetone phosphate acyltransferase (GNPAT, A4IF87); CDP-diacylglycerol--glycerol-3-phosphate 3-phosphatidyltransferase, mitochondrial (PGS1, Q2KJ28); CRLS1 protein (CRLS1, A5PJS7); Protein tyrosine phosphatase, mitochondrial 1 (PTPMT1, Q2NKZ7); 1-acyl-sn-glycerol-3-phosphate acyltransferase delta (AGPAT4, Q5E9R2)

Metabolites:
CDP-DG(18:2(9Z,12Z)/16:0); CDP-DG(22:5(4Z,7Z,10Z,13Z,16Z)/22:5(4Z,7Z,10Z,13Z,16Z)); CL(18:2(9Z,12Z)/16:0/22:5(4Z,7Z,10Z,13Z,16Z)/22:5(4Z,7Z,10Z,13Z,16Z)); Coenzyme A; Cytidine monophosphate; Cytidine triphosphate; Dihydroxyacetone phosphate; Glycerol 3-phosphate; Hydrogen Ion; LPA(18:2(9Z,12Z)/0:0); Linoleoyl-CoA; NAD; NADH; PA(18:2(9Z,12Z)/16:0); PG(18:2(9Z,12Z)/16:0); PGP(18:2(9Z,12Z)/16:0); Palmityl-CoA; Phosphate; Pyrophosphate; Water

Reactions and transport:
1. NADH + Dihydroxyacetone phosphate + Hydrogen Ion => NAD + Glycerol 3-phosphate; catalysed by Glycerol-3-phosphate dehydrogenase [NAD(+)], cytoplasmic (GPD1)
2. Linoleoyl-CoA + Glycerol 3-phosphate => Coenzyme A + LPA(18:2(9Z,12Z)/0:0); catalysed by Dihydroxyacetone phosphate acyltransferase (GNPAT)
3. Palmityl-CoA + LPA(18:2(9Z,12Z)/0:0) => Coenzyme A + PA(18:2(9Z,12Z)/16:0); catalysed by 1-acyl-sn-glycerol-3-phosphate acyltransferase delta (AGPAT4)
4. Transport: PA(18:2(9Z,12Z)/16:0) [Mitochondrial Outer Membrane] => PA(18:2(9Z,12Z)/16:0) [Mitochondrial Inner Membrane]
5. Cytidine triphosphate + PA(18:2(9Z,12Z)/16:0) => CDP-DG(18:2(9Z,12Z)/16:0) + Pyrophosphate; catalysed by Phosphatidate cytidylyltransferase 2 (CDS2); EC 2.7.7.41
6. CDP-DG(18:2(9Z,12Z)/16:0) + Glycerol 3-phosphate => Cytidine monophosphate + PGP(18:2(9Z,12Z)/16:0); catalysed by CDP-diacylglycerol--glycerol-3-phosphate 3-phosphatidyltransferase, mitochondrial (PGS1); EC 2.7.8.5
7. Water + PGP(18:2(9Z,12Z)/16:0) => PG(18:2(9Z,12Z)/16:0) + Phosphate; catalysed by Protein tyrosine phosphatase, mitochondrial 1 (PTPMT1)
8. PG(18:2(9Z,12Z)/16:0) + CDP-DG(22:5(4Z,7Z,10Z,13Z,16Z)/22:5(4Z,7Z,10Z,13Z,16Z)) => Cytidine monophosphate + CL(18:2(9Z,12Z)/16:0/22:5(4Z,7Z,10Z,13Z,16Z)/22:5(4Z,7Z,10Z,13Z,16Z)); catalysed by CRLS1 protein (CRLS1)

Linked pathways:
Glycolysis via Dihydroxyacetone phosphate